Glycerophospholipid metabolism in Escherichia coli KTE54 (part 2 of 2)
Subsystem of AGORA2 Escherichia coli KTE54, a genome-scale metabolic model of Escherichia coli KTE54, version 2.01. It holds 205 reactions and 76 genes.

reaction | equation | compartment | EC | gene rule | PMID
isotetradecanoyl-glycerol-3-phosphate O-acyltransferase | Glycerol 3-phosphate + proton + fa1coa,Iso-C14:0 CoA Isotetradecanoyl-CoA -> 1-isotetradecanoyl-sn-glycerol 3-phosphate (12-methyl-tridecanoyl, iso-C14) + Coenzyme A | cytosol | 2.3.1.15 | (WP_001272796.1 or A1SG_RS17325) or (A1SG_RS10240 and A1SG_RS00995) | -
isotetradecanoyl-1-acylglycerol-3-phosphate O-acyltransferase | 1-isotetradecanoyl-sn-glycerol 3-phosphate (12-methyl-tridecanoyl, iso-C14) + fa1coa,Iso-C14:0 CoA Isotetradecanoyl-CoA -> Coenzyme A + proton + 1,2-diisotetradecanoyl-sn-glycerol 3-phosphate (12-methyl-tridecanoyl, iso-C14) | cytosol | 2.3.1.51 | A1SG_RS01195 or WP_000965712.1 or WP_001309817.1 | -
isotetradecanoyl-phosphatidate cytidylyltransferase | CTP + proton + 1,2-diisotetradecanoyl-sn-glycerol 3-phosphate (12-methyl-tridecanoyl, iso-C14) -> CDP-1,2-diisotetradecanoylglycerol (12-methyl-tridecanoyl, iso-C14) + Diphosphate | cytosol | 2.7.7.41 | A1SG_RS14820 or A1SG_RS09045 or WP_000922446.1 | -
isotetradecanoyl-CDPdiacylglycerolsn-glycerol-3-phosphate 3-phosphatidyltransferase | CDP-1,2-diisotetradecanoylglycerol (12-methyl-tridecanoyl, iso-C14) + Glycerol 3-phosphate -> CMP + proton + Phosphatidylglycerophosphate (12-methyltridecanoyl, iso-C14) | cytosol | 2.7.8.5 | WP_001160187.1 or A1SG_RS06660 or A1SG_RS09050 | -
isotetradecanoyl-Phosphatidylglycerophosphate phosphohydrolase | Water + Phosphatidylglycerophosphate (12-methyltridecanoyl, iso-C14) -> Phosphatidylglycerol (12-methyltridecanoyl, iso-C14) + hydrogenphosphate | cytosol | 3.1.3.27 | (WP_000154043.1 or A1SG_RS13530) or (WP_001256552.1 or A1SG_RS09400) | -
isotetradecanoyl-CDPdiacylglycerol-serine O-phosphatidyltransferase | CDP-1,2-diisotetradecanoylglycerol (12-methyl-tridecanoyl, iso-C14) + L-serine -> CMP + proton + Phosphatidylserine (12-methyl-tridecanoyl, iso-C14) | cytosol | 2.7.8.8 | A1SG_RS03360 | -
isotetradecanoyl-phosphatidylserine decarboxylase | proton + Phosphatidylserine (12-methyl-tridecanoyl, iso-C14) -> Carbon dioxide + Phosphatidylethanolamine (12-methyl-tridecanoyl, iso-C14) | cytosol | 4.1.1.65 | A1SG_RS16750 | -
isopentadecanoyl-glycerol-3-phosphate O-acyltransferase | Glycerol 3-phosphate + proton + fa3coa,Iso-C15:0 CoA Isopentadecanoyl-CoA -> 1-isopentadecanoyl-sn-glycerol 3-phosphate (13-methyl-tetradecanoyl, iso-C15) + Coenzyme A | cytosol | 2.3.1.15 | (WP_001272796.1 or A1SG_RS17325) or (A1SG_RS00995 and A1SG_RS10240) | -
isopentadecanoyl-1-acylglycerol-3-phosphate O-acyltransferase | 1-isopentadecanoyl-sn-glycerol 3-phosphate (13-methyl-tetradecanoyl, iso-C15) + fa3coa,Iso-C15:0 CoA Isopentadecanoyl-CoA -> Coenzyme A + proton + 1,2-diisopentadecanoyl-sn-glycerol 3-phosphate (13-methyl-tetradecanoyl, iso-C15) | cytosol | 2.3.1.51 | WP_000965712.1 or A1SG_RS01195 or WP_001309817.1 | -
isopentadecanoyl-phosphatidate cytidylyltransferase | CTP + proton + 1,2-diisopentadecanoyl-sn-glycerol 3-phosphate (13-methyl-tetradecanoyl, iso-C15) -> CDP-1,2-diisopentadecanoylglycerol (13-methyl-tetradecanoyl, iso-C15) + Diphosphate | cytosol | 2.7.7.41 | WP_000922446.1 or A1SG_RS14820 or A1SG_RS09045 | -
isopentadecanoyl-CDPdiacylglycerolsn-glycerol-3-phosphate 3-phosphatidyltransferase | CDP-1,2-diisopentadecanoylglycerol (13-methyl-tetradecanoyl, iso-C15) + Glycerol 3-phosphate -> CMP + proton + Phosphatidylglycerophosphate (13-methyltetradecanoyl, iso-C15) | cytosol | 2.7.8.5 | WP_001160187.1 or A1SG_RS06660 or A1SG_RS09050 | -
isopentadecanoyl-Phosphatidylglycerophosphate phosphohydrolase | Water + Phosphatidylglycerophosphate (13-methyltetradecanoyl, iso-C15) -> Phosphatidylglycerol (13-methyltetradecanoyl, iso-C15) + hydrogenphosphate | cytosol | 3.1.3.27 | (A1SG_RS13530 or WP_000154043.1) or (A1SG_RS09400 or WP_001256552.1) | -
isopentadecanoyl-CDPdiacylglycerol-serine O-phosphatidyltransferase | CDP-1,2-diisopentadecanoylglycerol (13-methyl-tetradecanoyl, iso-C15) + L-serine -> CMP + proton + Phosphatidylserine (13-methyl-tetradecanoyl, iso-C15) | cytosol | 2.7.8.8 | A1SG_RS03360 | -
isopentadecanoyl-phosphatidylserine decarboxylase | proton + Phosphatidylserine (13-methyl-tetradecanoyl, iso-C15) -> Carbon dioxide + Phosphatidylethanolamine (13-methyl-tetradecanoyl, iso-C15) | cytosol | 4.1.1.65 | A1SG_RS16750 | -
isohexadecanoyl-glycerol-3-phosphate O-acyltransferase | Glycerol 3-phosphate + proton + fa6coa,Iso-C16:0 CoA Isohexadecanoyl-CoA -> 1-isohexadecanoyl-sn-glycerol 3-phosphate (14-methyl-pentadecanoyl, iso-C16) + Coenzyme A | cytosol | 2.3.1.15 | (WP_001272796.1 or A1SG_RS17325) or (A1SG_RS10240 and A1SG_RS00995) | -
isohexadecanoyl-1-acylglycerol-3-phosphate O-acyltransferase | 1-isohexadecanoyl-sn-glycerol 3-phosphate (14-methyl-pentadecanoyl, iso-C16) + fa6coa,Iso-C16:0 CoA Isohexadecanoyl-CoA -> Coenzyme A + proton + 1,2-diisohexadecanoyl-sn-glycerol 3-phosphate (14-methyl-pentadecanoyl, iso-C16) | cytosol | 2.3.1.51 | WP_001309817.1 or WP_000965712.1 or A1SG_RS01195 | -
isohexadecanoyl-phosphatidate cytidylyltransferase | CTP + proton + 1,2-diisohexadecanoyl-sn-glycerol 3-phosphate (14-methyl-pentadecanoyl, iso-C16) -> CDP-1,2-diisohexadecanoylglycerol (14-methyl-pentadecanoyl, iso-C16) + Diphosphate | cytosol | 2.7.7.41 | A1SG_RS14820 or A1SG_RS09045 or WP_000922446.1 | -
isohexadecanoyl-CDPdiacylglycerolsn-glycerol-3-phosphate 3-phosphatidyltransferase | CDP-1,2-diisohexadecanoylglycerol (14-methyl-pentadecanoyl, iso-C16) + Glycerol 3-phosphate -> CMP + proton + Phosphatidylglycerophosphate (14-methylpentadecanoyl, iso-C16) | cytosol | 2.7.8.5 | A1SG_RS09050 or WP_001160187.1 or A1SG_RS06660 | -
isohexadecanoyl-Phosphatidylglycerophosphate phosphohydrolase | Water + Phosphatidylglycerophosphate (14-methylpentadecanoyl, iso-C16) -> Phosphatidylglycerol (14-methylpentadecanoyl, iso-C16) + hydrogenphosphate | cytosol | 3.1.3.27 | (WP_000154043.1 or A1SG_RS13530) or (WP_001256552.1 or A1SG_RS09400) | -
isohexadecanoyl-CDPdiacylglycerol-serine O-phosphatidyltransferase | CDP-1,2-diisohexadecanoylglycerol (14-methyl-pentadecanoyl, iso-C16) + L-serine -> CMP + proton + Phosphatidylserine (14-methyl-pentadecanoyl, iso-C16) | cytosol | 2.7.8.8 | A1SG_RS03360 | -
isohexadecanoyl-phosphatidylserine decarboxylase | proton + Phosphatidylserine (14-methyl-pentadecanoyl, iso-C16) -> Carbon dioxide + Phosphatidylethanolamine (14-methyl-pentadecanoyl, iso-C16) | cytosol | 4.1.1.65 | A1SG_RS16750 | -
isoheptadecanoyl-glycerol-3-phosphate O-acyltransferase | Glycerol 3-phosphate + fa11coa, Iso-C17:0 CoA Isoheptadecanoyl-CoA -> 1-isoheptadecanoyl-sn-glycerol 3-phosphate (15-methyl-hexadecanoyl, iso-C17) + Coenzyme A | cytosol | 2.3.1.15 | (A1SG_RS17325 or WP_001272796.1) or (A1SG_RS00995 and A1SG_RS10240) | -
isoheptadecanoyl-1-acylglycerol-3-phosphate O-acyltransferase | 1-isoheptadecanoyl-sn-glycerol 3-phosphate (15-methyl-hexadecanoyl, iso-C17) + fa11coa, Iso-C17:0 CoA Isoheptadecanoyl-CoA -> Coenzyme A + 1,2-diisoheptadecanoyl-sn-glycerol 3-phosphate (15-methyl-hexadecanoyl, iso-C17) | cytosol | 2.3.1.51 | A1SG_RS01195 or WP_000965712.1 or WP_001309817.1 | -
isoheptadecanoyl-phosphatidate cytidylyltransferase | CTP + proton + 1,2-diisoheptadecanoyl-sn-glycerol 3-phosphate (15-methyl-hexadecanoyl, iso-C17) -> CDP-1,2-diisoheptadecanoylglycerol (15-methyl-hexadecanoyl, iso-C17) + Diphosphate | cytosol | 2.7.7.41 | WP_000922446.1 or A1SG_RS14820 or A1SG_RS09045 | -
isoheptadecanoyl-CDPdiacylglycerolsn-glycerol-3-phosphate 3-phosphatidyltransferase | CDP-1,2-diisoheptadecanoylglycerol (15-methyl-hexadecanoyl, iso-C17) + Glycerol 3-phosphate -> CMP + proton + Phosphatidylglycerophosphate (15-methyl-hexadecanoyl, iso-C17) | cytosol | 2.7.8.5 | WP_001160187.1 or A1SG_RS06660 or A1SG_RS09050 | -
isoheptadecanoyl-Phosphatidylglycerophosphate phosphohydrolase | Water + Phosphatidylglycerophosphate (15-methyl-hexadecanoyl, iso-C17) -> Phosphatidylglycerol (15-methyl-hexadecanoyl, iso-C17) + hydrogenphosphate | cytosol | 3.1.3.27 | (WP_000154043.1 or A1SG_RS13530) or (WP_001256552.1 or A1SG_RS09400) | -
isoheptadecanoyl-CDPdiacylglycerol-serine O-phosphatidyltransferase | CDP-1,2-diisoheptadecanoylglycerol (15-methyl-hexadecanoyl, iso-C17) + L-serine -> CMP + proton + Phosphatidylserine (15-methyl-hexadecanoyl, iso-C17) | cytosol | 2.7.8.8 | A1SG_RS03360 | -
isoheptadecanoyl-phosphatidylserine decarboxylase | proton + Phosphatidylserine (15-methyl-hexadecanoyl, iso-C17) -> Carbon dioxide + Phosphatidylethanolamine (15-methyl-hexadecanoyl, iso-C17) | cytosol | 4.1.1.65 | A1SG_RS16750 | -
glycerol-3-phosphate cytidylyltransferase | CTP + Glycerol 3-phosphate + proton -> CDPglycerol + Diphosphate | cytosol | 2.7.7.39 | A1SG_RS14435 or WP_000859527.1 | -
Glycerol-3-Phosphate Dehydrogenase (NAD) | Glycerol 3-phosphate + Nicotinamide adenine dinucleotide <-> Dihydroxyacetone phosphate + proton + Nicotinamide adenine dinucleotide - reduced | cytosol | 1.1.1.94 | A1SG_RS19520 or A1SG_RS19520 | -
Alkaline Phosphatase | Dihydroxyacetone phosphate + Water -> glycerone + hydrogenphosphate | cytosol | 3.1.3.1 | (A1SG_RS13705 or WP_000814390.1) or WP_000114248.1 | -
Acyl-CoA:glycerone-phosphate O-acyltransferase | Acyl coenzyme A + Dihydroxyacetone phosphate <-> 1-acylglycerone 3-phosphate(2-) + Coenzyme A + proton | cytosol | - | WP_001587694.1 or A1SG_RS17495 | -
glycerol-3-phosphate dehydrogenase (NADP) | Glycerol 3-phosphate + Nicotinamide adenine dinucleotide phosphate -> Dihydroxyacetone phosphate + proton + Nicotinamide adenine dinucleotide phosphate - reduced | cytosol | 1.1.1.94 | A1SG_RS19520 or A1SG_RS19520 | -
glycerol-3-phosphate dehydrogenase (ubiquinone-8) | Glycerol 3-phosphate + Ubiquinone-8 -> Dihydroxyacetone phosphate + Ubiquinol-8 | cytosol | 1.1.99.5 | WP_000448129.1 | -
glycerol-3-phosphate dehydrogenase (menaquinone-8) | Glycerol 3-phosphate + Menaquinone 8 -> Dihydroxyacetone phosphate + Menaquinol 8 | cytosol | 1.1.99.5 | A1SG_RS20665 or (A1SG_RS05010 and (WP_001209956.1 or A1SG_RS05005)) | -
glycerol-3-phosphate dehydrogenase (demethylmenaquinone-8) | 2-Demethylmenaquinone 8 + Glycerol 3-phosphate -> 2-Demethylmenaquinol 8 + Dihydroxyacetone phosphate | cytosol | 1.1.99.5 | A1SG_RS20665 or (A1SG_RS05010 and (A1SG_RS05005 or WP_001209956.1)) | -
glycerol 3 phosphate dehydrogenase FAD irreversible | Flavin adenine dinucleotide oxidized + Glycerol 3-phosphate -> Dihydroxyacetone phosphate + Flavin adenine dinucleotide reduced | cytosol | - | (A1SG_RS05005 or WP_001209956.1) or A1SG_RS20665 or A1SG_RS05010 or WP_000448129.1 | -
Phosphatidylserine syntase (n-C14:0) | CDP-1,2-ditetradecanoylglycerol + L-serine -> CMP + proton + phosphatidylserine (ditetradecanoyl, n-C14:0) | cytosol | 2.7.8.8 | A1SG_RS03360 | -
Phosphatidylserine decarboxylase (n-C14:0) | proton + phosphatidylserine (ditetradecanoyl, n-C14:0) -> Carbon dioxide + phosphatidylethanolamine (ditetradecanoyl, n-C14:0) | cytosol | 4.1.1.65 | A1SG_RS16750 | -
N-Acyl-L-amino-acid amidohydrolase | N-Acyl-L-amino acid + Water <-> R total + proton + L-2-Amino acid | cytosol | - | WP_001277792.1 | -
6-carboxyhexanoate-CoA ligase | ATP + Coenzyme A + Pimelate -> AMP + Pimeloyl-CoA + Diphosphate | cytosol | 6.2.1.14 | - | -
diacylglycerol kinase (n-C12:0) | 1,2-Diacyl-sn-glycerol (didodecanoyl, n-C12:0) + ATP -> ADP + proton + 1,2-didodecanoyl-sn-glycerol 3-phosphate | cytosol | 2.7.1.107 | A1SG_RS17320 or WP_000002913.1 | -
diacylglycerol kinase (n-C14:0) | 1,2-Diacyl-sn-glycerol (ditetradecanoyl, n-C14:0) + ATP -> ADP + proton + 1,2-ditetradecanoyl-sn-glycerol 3-phosphate | cytosol | 2.7.1.107 | A1SG_RS17320 or WP_000002913.1 | -
diacylglycerol kinase (n-C14:1) | 1,2-Diacyl-sn-glycerol (ditetradec-7-enoyl, n-C14:1) + ATP -> ADP + proton + 1,2-ditetradec-7-enoyl-sn-glycerol 3-phosphate | cytosol | 2.7.1.107 | A1SG_RS17320 or WP_000002913.1 | -
diacylglycerol kinase (n-C16:0) | 1,2-Diacyl-sn-glycerol (dihexadecanoyl, n-C16:0) + ATP -> ADP + proton + 1,2-dihexadecanoyl-sn-glycerol 3-phosphate | cytosol | 2.7.1.107 | WP_000002913.1 or A1SG_RS17320 | -
diacylglycerol kinase (n-C16:1) | 1,2-Diacyl-sn-glycerol (dihexadec-9-enoyl, n-C16:1) + ATP -> ADP + proton + 1,2-dihexadec-9-enoyl-sn-glycerol 3-phosphate | cytosol | 2.7.1.107 | A1SG_RS17320 or WP_000002913.1 | -
diacylglycerol kinase (n-C18:0) | 1,2-Diacyl-sn-glycerol (dioctadecanoyl, n-C18:0) + ATP -> ADP + proton + 1,2-dioctadecanoyl-sn-glycerol 3-phosphate | cytosol | 2.7.1.107 | A1SG_RS17320 or WP_000002913.1 | -
diacylglycerol kinase (n-C18:1) | 1,2-Diacyl-sn-glycerol (dioctadec-11-enoyl, n-C18:1) + ATP -> ADP + proton + 1,2-dioctadec-11-enoyl-sn-glycerol 3-phosphate | cytosol | 2.7.1.107 | A1SG_RS17320 or WP_000002913.1 | -
Ethanolamine-Phosphate Cytidylyltransferase | (2-Aminoethyl)phosphonate + CTP + proton -> CMP-2-aminoethylphosphonate + Diphosphate | cytosol | 2.7.7.14 | A1SG_RS12415 | -
Glycerophosphodiester Phosphodiesterase (Glycerophosphocholine) | sn-Glycero-3-phosphocholine + Water -> Choline + Glycerol 3-phosphate + proton | cytosol | 3.1.4.2, 3.1.4.46 | (WP_000779113.1 or WP_000073586.1 or A1SG_RS20535) or A1SG_RS05020 | -
Choline dehydrogenase (NADP) | Choline + Nicotinamide adenine dinucleotide phosphate <-> betaine aldehyde + proton + Nicotinamide adenine dinucleotide phosphate - reduced | cytosol | - | A1SG_RS16240 or A1SG_RS08685 or A1SG_RS19625 or WP_001058802.1 or A1SG_RS09585 or WP_000645191.1 or A1SG_RS13940 or WP_001362455.1 or WP_000061765.1 | -
Phosphatidylcholine:Sterol O-Acyltransferase | cholesterol + Phosphatidylcholine -> lysophosphatidylcholine + cholesterol ester | cytosol | 2.3.1.43 | WP_000524930.1 or A1SG_RS11720 or WP_000118805.1 | -
Lysolecithin 2,3-acylmutase | 2-Acyl-Sn-Glycero-3-Phosphocholine <-> lysophosphatidylcholine | cytosol | - | WP_000071137.1 or A1SG_RS00445 | -
anteisoheptadecanoyl-Diacylglycerol kinase | 1,2-Dianteisoheptadecanoyl-sn-glycerol + ATP -> ADP + proton + 1,2-dianteisoheptadecanoyl-sn-glycerol 3-phosphate (14-methyl-hexadecanoyl, anteiso-C17) | cytosol | 2.7.1.107 | A1SG_RS17320 or WP_000002913.1 | -
anteisopentadecanoyl-Diacylglycerol kinase | 1,2-Dianteisopentadecanoyl-sn-glycerol + ATP -> ADP + proton + 1,2-dianteisopentadecanoyl-sn-glycerol 3-phosphate (12-methyl-tetradecanoyl, anteiso-C15) | cytosol | 2.7.1.107 | A1SG_RS17320 or WP_000002913.1 | -
isoheptadecanoyl-Diacylglycerol kinase | 1,2-Diisoheptadecanoyl-sn-glycerol + ATP -> ADP + proton + 1,2-diisoheptadecanoyl-sn-glycerol 3-phosphate (15-methyl-hexadecanoyl, iso-C17) | cytosol | 2.7.1.107 | WP_000002913.1 or A1SG_RS17320 | -
isohexadecanoyl-Diacylglycerol kinase | 1,2-Diisohexadecanoyl-sn-glycerol + ATP -> ADP + proton + 1,2-diisohexadecanoyl-sn-glycerol 3-phosphate (14-methyl-pentadecanoyl, iso-C16) | cytosol | 2.7.1.107 | WP_000002913.1 or A1SG_RS17320 | -
isopentadecanoyl-Diacylglycerol kinase | 1,2-Diisopentadecanoyl-sn-glycerol + ATP -> ADP + proton + 1,2-diisopentadecanoyl-sn-glycerol 3-phosphate (13-methyl-tetradecanoyl, iso-C15) | cytosol | 2.7.1.107 | WP_000002913.1 or A1SG_RS17320 | -
isotetradecanoyl-Diacylglycerol kinase | 1,2-Diisotetradecanoyl-sn-glycerol + ATP -> ADP + proton + 1,2-diisotetradecanoyl-sn-glycerol 3-phosphate (12-methyl-tridecanoyl, iso-C14) | cytosol | 2.7.1.107 | A1SG_RS17320 or WP_000002913.1 | -
Lysophospholipase L1 (2-acylglycerophosphoethanolamine, n-C12:0) | 1-Acyl-sn-glycero-3-phosphoethanolamine (n-C12:0) + Water -> laurate + sn-Glycero-3-phosphoethanolamine + proton | cytosol | 3.1.1.5 | A1SG_RS18425 or WP_000487648.1 | -
Glycerophosphodiester phosphodiesterase (Glycerophosphoethanolamine) | sn-Glycero-3-phosphoethanolamine + Water -> Ethanolamine + Glycerol 3-phosphate + proton | cytosol | 3.1.4.46 | (A1SG_RS20535 or WP_000779113.1 or WP_000073586.1) or A1SG_RS05020 | -
Lysophospholipase L1 (2-acylglycerophosphoethanolamine, n-C14:0) | 1-Acyl-sn-glycero-3-phosphoethanolamine (n-C14:0) + Water -> sn-Glycero-3-phosphoethanolamine + proton + tetradecanoate (n-C14:0) | cytosol | 3.1.1.5 | A1SG_RS18425 or WP_000487648.1 | -
Lysophospholipase L1 (2-acylglycerophosphoethanolamine, n-C14:1) | 1-Acyl-sn-glycero-3-phosphoethanolamine (n-C14:1) + Water -> sn-Glycero-3-phosphoethanolamine + proton + tetradecenoate (n-C14:1) | cytosol | 3.1.1.5 | WP_000487648.1 or A1SG_RS18425 | -
Lysophospholipase L1 (2-acylglycerophosphoethanolamine, n-C16:0) | 1-Acyl-sn-glycero-3-phosphoethanolamine (n-C16:0) + Water -> sn-Glycero-3-phosphoethanolamine + proton + Hexadecanoate (n-C16:0) | cytosol | 3.1.1.5 | WP_000487648.1 or A1SG_RS18425 | -
Lysophospholipase L1 (2-acylglycerophosphoethanolamine, n-C16:1) | 1-Acyl-sn-glycero-3-phosphoethanolamine (n-C16:1) + Water -> sn-Glycero-3-phosphoethanolamine + proton + Hexadecenoate (n-C16:1) | cytosol | 3.1.1.5 | WP_000487648.1 or A1SG_RS18425 | -
Lysophospholipase L1 (2-acylglycerophosphoethanolamine, n-C18:0) | 1-Acyl-sn-glycero-3-phosphoethanolamine (n-C18:0) + Water -> sn-Glycero-3-phosphoethanolamine + proton + octadecanoate (n-C18:0) | cytosol | 3.1.1.5 | A1SG_RS18425 or WP_000487648.1 | -
Lysophospholipase L1 (2-acylglycerophosphoethanolamine, n-C18:1) | 1-Acyl-sn-glycero-3-phosphoethanolamine (n-C18:1) + Water -> sn-Glycero-3-phosphoethanolamine + proton + octadecenoate (n-C18:1) | cytosol | 3.1.1.5 | WP_000487648.1 or A1SG_RS18425 | -
Lysophospholipase L1 (2-acylglycerophosphoglycerol, n-C12:0) | 1-Acyl-sn-glycero-3-phosphoglycerol (n-C12:0) + Water -> laurate + Glycerophosphoglycerol + proton | cytosol | 3.1.1.5 | A1SG_RS18425 or WP_000487648.1 | -
Glycerophosphodiester phosphodiesterase (Glycerophosphoglycerol) | Glycerophosphoglycerol + Water -> Glycerol 3-phosphate + Glycerol + proton | cytosol | 3.1.4.46 | (A1SG_RS20535 or WP_000073586.1 or WP_000779113.1) or A1SG_RS05020 | -
Lysophospholipase L1 (2-acylglycerophosphoglycerol, n-C14:0) | 1-Acyl-sn-glycero-3-phosphoglycerol (n-C14:0) + Water -> Glycerophosphoglycerol + proton + tetradecanoate (n-C14:0) | cytosol | 3.1.1.5 | A1SG_RS18425 or WP_000487648.1 | -
Lysophospholipase L1 (2-acylglycerophosphoglycerol, n-C14:1) | 1-Acyl-sn-glycero-3-phosphoglycerol (n-C14:1) + Water -> Glycerophosphoglycerol + proton + tetradecenoate (n-C14:1) | cytosol | 3.1.1.5 | A1SG_RS18425 or WP_000487648.1 | -
Lysophospholipase L1 (2-acylglycerophosphoglycerol, n-C16:0) | 1-Acyl-sn-glycero-3-phosphoglycerol (n-C16:0) + Water -> Glycerophosphoglycerol + proton + Hexadecanoate (n-C16:0) | cytosol | 3.1.1.5 | WP_000487648.1 or A1SG_RS18425 | -
Lysophospholipase L1 (2-acylglycerophosphoglycerol, n-C16:1) | 1-Acyl-sn-glycero-3-phosphoglycerol (n-C16:1) + Water -> Glycerophosphoglycerol + proton + Hexadecenoate (n-C16:1) | cytosol | 3.1.1.5 | A1SG_RS18425 or WP_000487648.1 | -
Lysophospholipase L1 (2-acylglycerophosphoglycerol, n-C18:0) | 1-Acyl-sn-glycero-3-phosphoglycerol (n-C18:0) + Water -> Glycerophosphoglycerol + proton + octadecanoate (n-C18:0) | cytosol | 3.1.1.5 | A1SG_RS18425 or WP_000487648.1 | -
Lysophospholipase L1 (2-acylglycerophosphoglycerol, n-C18:1) | 1-Acyl-sn-glycero-3-phosphoglycerol (n-C18:1) + Water -> Glycerophosphoglycerol + proton + octadecenoate (n-C18:1) | cytosol | 3.1.1.5 | WP_000487648.1 or A1SG_RS18425 | -
Lysophospholipase L2 (2-acylglycerophosphotidate, n-C12:0) | 2-dodecanoyl-sn-glycerol 3-phosphate + Water -> laurate + Glycerol 3-phosphate + 2 proton | cytosol | 3.1.1.5 | A1SG_RS18425 or WP_000487648.1 | -
Lysophospholipase L2 (2-acylglycerophosphotidate, n-C14:0) | 2-tetradecanoyl-sn-glycerol 3-phosphate + Water -> Glycerol 3-phosphate + 2 proton + tetradecanoate (n-C14:0) | cytosol | 3.1.1.5 | A1SG_RS18425 or WP_000487648.1 | -
Lysophospholipase L2 (2-acylglycerophosphotidate, n-C14:1) | 2-tetradec-7-enoyl-sn-glycerol 3-phosphate + Water -> Glycerol 3-phosphate + 2 proton + tetradecenoate (n-C14:1) | cytosol | 3.1.1.5 | WP_000487648.1 or A1SG_RS18425 | -
Lysophospholipase L2 (2-acylglycerophosphotidate, n-C16:0) | 2-hexadecanoyl-sn-glycerol 3-phosphate + Water -> Glycerol 3-phosphate + 2 proton + Hexadecanoate (n-C16:0) | cytosol | 3.1.1.5 | WP_000487648.1 or A1SG_RS18425 | -
Lysophospholipase L2 (2-acylglycerophosphotidate, n-C16:1) | 2-hexadec-9-enoyl-sn-glycerol 3-phosphate + Water -> Glycerol 3-phosphate + 2 proton + Hexadecenoate (n-C16:1) | cytosol | 3.1.1.5 | WP_000487648.1 or A1SG_RS18425 | -
Lysophospholipase L2 (2-acylglycerophosphotidate, n-C18:0) | 2-octadecanoyl-sn-glycerol 3-phosphate + Water -> Glycerol 3-phosphate + 2 proton + octadecanoate (n-C18:0) | cytosol | 3.1.1.5 | WP_000487648.1 or A1SG_RS18425 | -
Lysophospholipase L2 (2-acylglycerophosphotidate, n-C18:1) | 2-octadec-11-enoyl-sn-glycerol 3-phosphate + Water -> Glycerol 3-phosphate + 2 proton + octadecenoate (n-C18:1) | cytosol | 3.1.1.5 | A1SG_RS18425 or WP_000487648.1 | -
Lysophospholipase L2 (2-acylglycerophosphoethanolamine, n-C12:0) | 2-Acyl-sn-glycero-3-phosphoethanolamine (n-C12:0) + Water -> laurate + sn-Glycero-3-phosphoethanolamine + proton | cytosol | 3.1.1.5 | A1SG_RS18425 or WP_000487648.1 | -
Lysophospholipase L2 (2-acylglycerophosphoethanolamine, n-C14:0) | 2-Acyl-sn-glycero-3-phosphoethanolamine (n-C14:0) + Water -> sn-Glycero-3-phosphoethanolamine + proton + tetradecanoate (n-C14:0) | cytosol | 3.1.1.5 | A1SG_RS18425 or WP_000487648.1 | -
Lysophospholipase L2 (2-acylglycerophosphoethanolamine, n-C14:1) | 2-Acyl-sn-glycero-3-phosphoethanolamine (n-C14:1) + Water -> sn-Glycero-3-phosphoethanolamine + proton + tetradecenoate (n-C14:1) | cytosol | 3.1.1.5 | A1SG_RS18425 or WP_000487648.1 | -
Lysophospholipase L2 (2-acylglycerophosphoethanolamine, n-C16:0) | 2-Acyl-sn-glycero-3-phosphoethanolamine (n-C16:0) + Water -> sn-Glycero-3-phosphoethanolamine + proton + Hexadecanoate (n-C16:0) | cytosol | 3.1.1.5 | A1SG_RS18425 or WP_000487648.1 | -
Lysophospholipase L2 (2-acylglycerophosphoethanolamine, n-C16:1) | 2-Acyl-sn-glycero-3-phosphoethanolamine (n-C16:1) + Water -> sn-Glycero-3-phosphoethanolamine + proton + Hexadecenoate (n-C16:1) | cytosol | 3.1.1.5 | A1SG_RS18425 or WP_000487648.1 | -
Lysophospholipase L2 (2-acylglycerophosphoethanolamine, n-C18:0) | 2-Acyl-sn-glycero-3-phosphoethanolamine (n-C18:0) + Water -> sn-Glycero-3-phosphoethanolamine + proton + octadecanoate (n-C18:0) | cytosol | 3.1.1.5 | WP_000487648.1 or A1SG_RS18425 | -
Lysophospholipase L2 (2-acylglycerophosphoethanolamine, n-C18:1) | 2-Acyl-sn-glycero-3-phosphoethanolamine (n-C18:1) + Water -> sn-Glycero-3-phosphoethanolamine + proton + octadecenoate (n-C18:1) | cytosol | 3.1.1.5 | WP_000487648.1 or A1SG_RS18425 | -
Lysophospholipase L2 (2-acylglycerophosphoglycerol, n-C12:0) | 2-Acyl-sn-glycero-3-phosphoglycerol (n-C12:0) + Water -> laurate + Glycerophosphoglycerol + proton | cytosol | 3.1.1.5 | WP_000487648.1 or A1SG_RS18425 | -
Lysophospholipase L2 (2-acylglycerophosphoglycerol, n-C14:0) | 2-Acyl-sn-glycero-3-phosphoglycerol (n-C14:0) + Water -> Glycerophosphoglycerol + proton + tetradecanoate (n-C14:0) | cytosol | 3.1.1.5 | WP_000487648.1 or A1SG_RS18425 | -
Lysophospholipase L2 (2-acylglycerophosphoglycerol, n-C14:1) | 2-Acyl-sn-glycero-3-phosphoglycerol (n-C14:1) + Water -> Glycerophosphoglycerol + proton + tetradecenoate (n-C14:1) | cytosol | 3.1.1.5 | A1SG_RS18425 or WP_000487648.1 | -
Lysophospholipase L2 (2-acylglycerophosphoglycerol, n-C16:0) | 2-Acyl-sn-glycero-3-phosphoglycerol (n-C16:0) + Water -> Glycerophosphoglycerol + proton + Hexadecanoate (n-C16:0) | cytosol | 3.1.1.5 | A1SG_RS18425 or WP_000487648.1 | -
Lysophospholipase L2 (2-acylglycerophosphoglycerol, n-C16:1) | 2-Acyl-sn-glycero-3-phosphoglycerol (n-C16:1) + Water -> Glycerophosphoglycerol + proton + Hexadecenoate (n-C16:1) | cytosol | 3.1.1.5 | A1SG_RS18425 or WP_000487648.1 | -
Lysophospholipase L2 (2-acylglycerophosphoglycerol, n-C18:0) | 2-Acyl-sn-glycero-3-phosphoglycerol (n-C18:0) + Water -> Glycerophosphoglycerol + proton + octadecanoate (n-C18:0) | cytosol | 3.1.1.5 | A1SG_RS18425 or WP_000487648.1 | -
Lysophospholipase L2 (2-acylglycerophosphoglycerol, n-C18:1) | 2-Acyl-sn-glycero-3-phosphoglycerol (n-C18:1) + Water -> Glycerophosphoglycerol + proton + octadecenoate (n-C18:1) | cytosol | 3.1.1.5 | A1SG_RS18425 or WP_000487648.1 | -
Serine-phosphoethanolamine ethanolaminephosphohydrolase | Water + Serine phosphoethanolamine <-> O-phosphonatoethanaminium(1-) + proton + L-serine | cytosol | - | A1SG_RS01115 | -
Phosphoethanolamine Cytidyltransferase | CTP + O-phosphonatoethanaminium(1-) + proton -> CDP-ethanolamine(1-) + Diphosphate | cytosol | 2.7.7.14 | A1SG_RS12415 | -
Alkyl Acylglycerol Phosphoethanolamine Transferase | 1-alkyl 2-acylglycerol + CDP-ethanolamine(1-) + proton -> 1-alkyl 2-acylglycerol 3-phosphoethanolamine + CMP + Water | cytosol | - | A1SG_RS15240 or WP_000964122.1 | -
S-Adenosyl-L-Methionine:Ethanolamine-Phosphate N-Methyltransferase | S-Adenosyl-L-methionine + O-phosphonatoethanaminium(1-) <-> N-methylethanolaminium phosphate(1-) + S-Adenosyl-L-homocysteine + proton | cytosol | 2.1.1.103 | WP_001587656.1 | -
CTP:N-methylethanolamine-phosphate cytidylyltransferase | N-methylethanolaminium phosphate(1-) + CTP + proton <-> CDP-N-methylethanolamine + Diphosphate | cytosol | - | A1SG_RS02750 or WP_000246141.1 | -